Path2Models BMID000000142598: Nitrogen metabolism
Organism: Streptococcus pneumoniae SPN034156
8 reactions and 4 genes.
The model assigns no subsystems; reactions are grouped by the KEGG pathway of their KEGG reaction, so a group may be only a fragment of its pathway. Arrows are two-way because the pipeline did not curate directions.

1. L-Glutamate:ammonia ligase (ADP-forming) (MNXR32767_i), EC 6.3.1.2
   H(+) + L-glutamine zwitterion + ADP + phosphate <-> NH4(+) + ATP + L-glutamate  (intracellular)
   Genes: SPN034156_15230

2. L-Glutamate:NADP+ oxidoreductase (deaminating) (MNXR33333_i), EC 1.4.1.13, 1.4.1.2, 1.4.1.3, 1.4.1.4
   H2O + NADP(+) + L-glutamate <-> H(+) + NH4(+) + 2-oxoglutarate + NADPH  (intracellular)
   Genes: SPN034156_02540

3. L-glutamate:NAD+ oxidoreductase (deaminating) (MNXR32818_i), EC 1.4.1.2, 1.4.1.3, 1.4.1.4
   H2O + NAD(+) + L-glutamate <-> H(+) + NADH(2-) + NH4(+) + 2-oxoglutarate  (intracellular)
   Genes: SPN034156_02540

4. L-glutamate:NAD+ oxidoreductase (transaminating) (MNXR31608_i), EC 1.4.1.14
   H(+) + NADH(2-) + 2-oxoglutarate + L-glutamine zwitterion <-> NAD(+) + 2 L-glutamate  (intracellular)
   Genes: SPN034156_02540

5. L-Glutamate:NADP+ oxidoreductase (transaminating) (MNXR31609_i), EC 1.4.1.13
   H(+) + 2-oxoglutarate + L-glutamine zwitterion + NADPH <-> NADP(+) + 2 L-glutamate  (intracellular)
   Genes: SPN034156_02540

6. Carbon-dioxide:ammonia ligase (ADP-forming,carbamate-phosphorylating) (MNXR6370_i), EC 6.3.4.16
   3 H(+) + carbamoyl phosphate(2-) + 2 ADP + phosphate <-> CO(2) + NH4(+) + H2O + 2 ATP  (intracellular)
   Genes: SPN034156_09770

7. carbonate hydro-lyase (carbon-dioxide-forming) (MNXR2856_i), EC 1.6.5.4, 4.2.1.1
   H(+) + bicarbonate <-> CO(2) + H2O  (intracellular)
   Genes: SPN034156_11330

8. ATP:carbamate phosphotransferase (MNXR5992_i), EC 2.7.2.2, 6.3.4.16
   ATP + carbamate <-> carbamoyl phosphate(2-) + ADP  (intracellular)
   Genes: SPN034156_09770